adenosine ribonucleotides de novo biosynthesis in an organism or community that the file does not name
Subsystem of SRR22360825_bin.2 (ParkinsonLab/Chicken_microbiome), a genome-scale metabolic model of an organism or community that the file does not name. It holds 4 reactions and 2 genes.

reaction | equation | compartment | EC | gene rule | PMID
rxn00097_c0: ATP:AMP phosphotransferase | ATP + AMP + H+ <-> 2 ADP | cytosol | 2.7.4.3 | k141_76373_2431_1826 | -
rxn00800_c0: N6-(1,2-dicarboxyethyl)AMP AMP-lyase (fumarate-forming) | Adenylosuccinate <-> AMP + Fumarate | cytosol | 4.3.2.2 | k141_318_479_1873 | -
rxn03136_c0: 1-(5'-Phosphoribosyl)-5-amino-4-(N-succinocarboxamide)-imidazole AMP-lyase | SAICAR <-> H+ + Fumarate + AICAR | cytosol | 4.3.2.2 | k141_318_479_1873 | -
rxn01127_c0: ATP:dAMP phosphotransferase | ATP + H+ + dAMP <-> ADP + dADP | cytosol | 2.7.4.3 | k141_76373_2431_1826 | -

Genes: k141_76373_2431_1826, k141_318_479_1873